Cardiolipin Biosynthesis CL(i-14:0/i-14:0/23:0/a-25:0) (PW402210)

Organism: Homo sapiens
Category: Metabolic

Summary
Cardiolipin (CL) is an important component of the inner mitochondrial membrane where it constitutes about 20% of the total lipid composition. It is essential for the optimal function of numerous enzymes that are involved in mitochondrial energy metabolism (Wikipedia). Cardiolipin biosynthesis occurs mainly in the mitochondria, but there also exists an alternative synthesis route for CDP-diacylglycerol that takes place in the endoplasmic reticulum. This second route may supplement this pathway. All membrane-localized enzymes are coloured dark green in the image. First, dihydroxyacetone phosphate (or glycerone phosphate) from glycolysis is used by the cytosolic enzyme glycerol-3-phosphate dehydrogenase [NAD(+)] to synthesize sn-glycerol 3-phosphate. Second, the mitochondrial outer membrane enzyme glycerol-3-phosphate acyltransferase esterifies an acyl-group to the sn-1 position of sn-glycerol 3-phosphate to form 1-acyl-sn-glycerol 3-phosphate (lysophosphatidic acid or LPA). Third, the enzyme 1-acyl-sn-glycerol-3-phosphate acyltransferase converts LPA into phosphatidic acid (PA or 1,2-diacyl-sn-glycerol 3-phosphate) by esterifying an acyl-group to the sn-2 position of the glycerol backbone. PA is then transferred to the inner mitochondrial membrane to continue cardiolipin synthesis. Fourth, magnesium-dependent phosphatidate cytidylyltransferase catalyzes the conversion of PA into CDP-diacylglycerol. Fifth, CDP-diacylglycerol--glycerol-3-phosphate 3-phosphatidyltransferase synthesizes phosphatidylglycerophosphate (PGP). Sixth, phosphatidylglycerophosphatase and protein-tyrosine phosphatase dephosphorylates PGP to form phosphatidylglycerol (PG). Last, cardiolipin synthase catalyzes the synthesis of cardiolipin by transferring a phosphatidyl group from a second CDP-diacylglycerol to PG. It requires a divalent metal cation cofactor.

Proteins
Glycerol-3-phosphate dehydrogenase [NAD(+)], cytoplasmic (GPD1, P21695); 1-Acyl-sn-glycerol-3-phosphate acyltransferase epsilon (AGPAT5, Q9NUQ2); Phosphatidate cytidylyltransferase 2 (CDS2, O95674); CDP-diacylglycerol--glycerol-3-phosphate 3-phosphatidyltransferase, mitochondrial (PGS1, Q32NB8); Phosphatidylglycerophosphatase and protein-tyrosine phosphatase 1 (PTPMT1, Q8WUK0); Cardiolipin synthase (CRLS1, Q9UJA2); Glycerol-3-phosphate acyltransferase

Genes in the diagram
GPAM

Metabolites
CDP-DG(i-14:0/i-14:0); Coenzyme A; Cytidine monophosphate; Cytidine triphosphate; Dihydroxyacetone phosphate; Glycerol 3-phosphate; Hydrogen Ion; Isotetradecanoyl-CoA; LysoPA(i-14:0/0:0); NAD; NADH; PA(i-14:0/i-14:0); PG(16:0/16:0); PGP(i-14:0/i-14:0); Phosphate; Pyrophosphate; Water

Reactions among these elements
1. Dihydroxyacetone phosphate + NADH => Glycerol 3-phosphate + NAD; catalysed by Glycerol-3-phosphate dehydrogenase [NAD(+)], cytoplasmic (GPD1)
2. Isotetradecanoyl-CoA + Glycerol 3-phosphate => Coenzyme A + LysoPA(i-14:0/0:0); catalysed by Glycerol-3-phosphate acyltransferase (GPAM)
3. LysoPA(i-14:0/0:0) + Isotetradecanoyl-CoA => PA(i-14:0/i-14:0) + Coenzyme A; catalysed by 1-Acyl-sn-glycerol-3-phosphate acyltransferase epsilon (AGPAT5)
4. Cytidine triphosphate + PA(i-14:0/i-14:0) => Pyrophosphate + CDP-DG(i-14:0/i-14:0); catalysed by Phosphatidate cytidylyltransferase 2 (CDS2)
5. CDP-DG(i-14:0/i-14:0) + Glycerol 3-phosphate => PGP(i-14:0/i-14:0) + Cytidine monophosphate; catalysed by CDP-diacylglycerol--glycerol-3-phosphate 3-phosphatidyltransferase, mitochondrial (PGS1)

References
PMID 16678169, PMID 21173190, PMID 22409430, PMID 16460752